De Novo Triacylglycerol Biosynthesis TG(20:0/22:4(7Z,10Z,13Z,16Z)/22:6(4Z,7Z,10Z,13Z,16Z,19Z)) (SMP0067569, PW068579)

Organism: Mus musculus
Category: Metabolic
Propagated by homology from PW020191

Summary
A triglyceride (TG, triacylglycerol, TAG, or triacylglyceride) is an ester derived from glycerol and three fatty acids. Triglycerides are the main constituents of body fat in humans and other animals, as well as vegetable fat. They are also present in the blood to enable the bidirectional transference of adipose fat and blood glucose from the liver, and are a major component of human skin oils (Wikipedia). De novo biosynthesis of triglycerides is also known as the phosphatidic acid pathway, and it is mainly associated with the liver and adipose tissue. All membrane-localized enzymes are coloured dark green in the image. First, dihydroxyacetone phosphate (or glycerone phosphate) from glycolysis is used by the cytosolic enzyme glycerol-3-phosphate dehydrogenase [NAD(+)] to synthesize sn-glycerol 3-phosphate. Second, the mitochondrial outer membrane enzyme glycerol-3-phosphate acyltransferase esterifies an acyl-group to the sn-1 position of sn-glycerol 3-phosphate to form 1-acyl-sn-glycerol 3-phosphate (lysophosphatidic acid or LPA). The next three steps are localized to the endoplasmic reticulum membrane. The enzyme 1-acyl-sn-glycerol-3-phosphate acyltransferase converts LPA into phosphatidic acid (1,2-diacyl-sn-glycerol 3-phosphate) by esterifying an acyl-group to the sn-2 position of the glycerol backbone. Next, magnesium-dependent phosphatidate phosphatase catalyzes the conversion of phosphatidic acid into diacylglycerol. Last, the enzyme diacylglycerol O-acyltransferase synthesizes triacylglycerol from diacylglycerol and a fatty acyl-CoA.

Reactions
1. NADH + Dihydroxyacetone phosphate + Hydrogen Ion => NAD + Glycerol 3-phosphate; enzyme: Glycerol-3-phosphate dehydrogenase [NAD(+)], cytoplasmic (Gpd1)
2. Eicosanoyl-CoA + Glycerol 3-phosphate => Coenzyme A + LPA(20:0/0:0); enzyme: Glycerol-3-phosphate acyltransferase 1, mitochondrial (Gpam)
3. Transport: LPA(20:0/0:0) [Mitochondrial Outer Membrane] => LPA(20:0/0:0) [Endoplasmic Reticulum Membrane]
4. LPA(20:0/0:0) + Adrenoyl-CoA => Coenzyme A + PA(20:0/22:4(7Z,10Z,13Z,16Z)); enzyme: 1-acyl-sn-glycerol-3-phosphate acyltransferase beta (Agpat2)
5. Water + PA(20:0/22:4(7Z,10Z,13Z,16Z)) => DG(20:0/22:4(7Z,10Z,13Z,16Z)/0:0) + Phosphate; enzyme: Phosphatidate phosphatase LPIN1 (Lpin1)
6. Docosahexaenoyl-CoA + DG(20:0/22:4(7Z,10Z,13Z,16Z)/0:0) => Coenzyme A + TG(20:0/22:4(7Z,10Z,13Z,16Z)/22:6(4Z,7Z,10Z,13Z,16Z,19Z)); enzyme: Diacylglycerol O-acyltransferase 1 (Dgat1)

Linked pathways
Glycolysis via Dihydroxyacetone phosphate

Proteins
Diacylglycerol O-acyltransferase 1 (Dgat1, Q9Z2A7); Glycerol-3-phosphate acyltransferase 1, mitochondrial (Gpam, Q61586); Phosphatidate phosphatase LPIN1 (Lpin1, Q91ZP3); 1-acyl-sn-glycerol-3-phosphate acyltransferase beta (Agpat2, Q8K3K7); Glycerol-3-phosphate dehydrogenase [NAD(+)], cytoplasmic (Gpd1, P13707)

Metabolites
Adrenoyl-CoA; Coenzyme A; DG(20:0/22:4(7Z,10Z,13Z,16Z)/0:0); Dihydroxyacetone phosphate; Docosahexaenoyl-CoA; Eicosanoyl-CoA; Glycerol 3-phosphate; Hydrogen Ion; LPA(20:0/0:0); NAD; NADH; PA(20:0/22:4(7Z,10Z,13Z,16Z)); Phosphate; TG(20:0/22:4(7Z,10Z,13Z,16Z)/22:6(4Z,7Z,10Z,13Z,16Z,19Z)); Water

References
PMID 8944226